Aminosugar metabolism in Streptococcus sanguinis SK36
Subsystem of AGORA2 Streptococcus sanguinis SK36, a genome-scale metabolic model of Streptococcus sanguinis SK36, version 2.01. It holds 17 reactions and 16 genes.

- N-acetylneuraminate => N-acetyl-D-mannosamine + Pyruvate in the cytosol. N-Acetylneuraminate lyase (EC 4.1.3.3), encoded by g.1182.peg.1213 or g.1182.peg.1213.
- N-acetyl-D-mannosamine + ATP => N-acetyl-D-mannosamine 6-phosphate(2-) + ADP + H+ in the cytosol. N-Acetyl-D-Mannosamine Kinase (EC 2.7.1.60), encoded by g.1182.peg.1921.
- N-acetyl-D-mannosamine 6-phosphate(2-) <=> N-acetyl-D-glucosamine 6-phosphate(2-) in the cytosol. N-acetylmannosamine 6-phosphate epimerase (EC 5.1.3.9), encoded by g.1182.peg.1193.
- N-acetyl-D-glucosamine 6-phosphate(2-) <=> N-Acetyl-D-glucosamine 1-phosphate in the cytosol. Phosphoacetylglucosamine Mutase (EC 5.4.2.3), encoded by g.1182.peg.818.
- N-Acetyl-D-glucosamine 1-phosphate + H+ + UTP => Diphosphate + UDP-N-acetyl-alpha-D-glucosamine(2-) in the cytosol. UDP-N-Acetylglucosamine Diphosphorylase (EC 2.7.7.23), encoded by 388919.9.1559_5_4.peg.
- UDP-N-acetyl-alpha-D-glucosamine(2-) <=> UDP-N-acetyl-D-mannosamine in the cytosol. UDP-N-acetylglucosamine 2-epimerase (EC 5.1.3.14), encoded by g.1182.peg.673.
- UDP-N-acetyl-D-mannosamine + Undecaprenyl diphospho N-acetyl-glucosamine <=> N-Acetyl-beta-D-mannosaminyl-1,4-N-acetyl-D- glucosaminyldiphosphoundecaprenol + H+ + UDP in the cytosol. beta-1,4-N-acetylmannosaminyltransferase (EC 2.4.1.187), no gene assigned.
- H2O + UDP-N-acetyl-alpha-D-glucosamine(2-) <=> N-acetyl-D-mannosamine + H+ + UDP in the cytosol. UDP-N-acetyl-D-glucosamine 2-epimerase (Hydrolysis) (EC 3.2.1.183, 5.1.3.14, 5.1.3.7), encoded by g.1182.peg.673.
- UDP-N-acetyl-alpha-D-glucosamine(2-) <=> UDP-N-acetyl-D-galactosamine(2-) in the cytosol. UDP-N-Acetylglucosamine 4-Epimerase (EC 5.1.3.7), encoded by g.1182.peg.586 or g.1182.peg.1825 or g.1182.peg.2068.
- Phosphoenolpyruvate + UDP-N-acetyl-alpha-D-glucosamine(2-) <=> phosphate + UDP-N-acetyl-3-O-(1-carboxyvinyl)-D-glucosamine in the cytosol. UDP-N-acetylglucosamine 1-carboxyvinyltransferase (EC 2.5.1.7), encoded by g.1182.peg.1632 or g.1182.peg.68.
- N-acetyl-D-glucosamine 6-phosphate(2-) + H2O => Acetate + D-Glucosamine 6-phosphate in the cytosol. N-Acetylglucosamine-6-Phosphate Deacetylase (EC 3.5.1.25), no gene assigned.
- D-Glucosamine 6-phosphate + H2O => D-Fructose 6-phosphate + Ammonium in the cytosol. Glucosamine-6-Phosphate Deaminase (EC 3.5.99.6), encoded by g.1182.peg.1282.
- D-Fructose 6-phosphate + L-glutamine => D-Glucosamine 6-phosphate + L-glutamate in the cytosol. Glutamine-Fructose-6-Phosphate Transaminase (EC 2.6.1.16), no gene assigned.
- N,N-diacetylchitobiose + H2O <=> 2 N-acetyl-D-glucosamine in the cytosol. Hexosaminidase (EC 3.2.1.52), encoded by g.1182.peg.228 or g.1182.peg.370.
- N-acetyl-D-glucosamine + ATP => N-acetyl-D-glucosamine 6-phosphate(2-) + ADP + H+ in the cytosol. N-Acetylglucosamine Kinase (EC 2.7.1.59), no gene assigned.
- CDPglucose => CDP-4-dehydro-6-deoxy-D-glucose + H2O in the cytosol. CDPglucose 4,6-hydro-lyase (EC 4.2.1.45), encoded by g.1182.peg.1939.
- N-acetylneuraminate + CTP => CMP-N-acetyl-beta-neuraminate(2-) + Diphosphate in the cytosol. CMP Sialic Acid Synthase (EC 2.7.7.43), encoded by g.1182.peg.1274.